Organism: Bos taurus
Category: Metabolic

Description
A triglyceride (TG, triacylglycerol, TAG, or triacylglyceride) is an ester derived from glycerol and three fatty acids. Triglycerides are the main constituents of body fat in humans and other animals, as well as vegetable fat. They are also present in the blood to enable the bidirectional transference of adipose fat and blood glucose from the liver, and are a major component of human skin oils (Wikipedia). De novo biosynthesis of triglycerides is also known as the phosphatidic acid pathway, and it is mainly associated with the liver and adipose tissue. All membrane-localized enzymes are coloured dark green in the image. First, dihydroxyacetone phosphate (or glycerone phosphate) from glycolysis is used by the cytosolic enzyme glycerol-3-phosphate dehydrogenase [NAD(+)] to synthesize sn-glycerol 3-phosphate. Second, the mitochondrial outer membrane enzyme glycerol-3-phosphate acyltransferase esterifies an acyl-group to the sn-1 position of sn-glycerol 3-phosphate to form 1-acyl-sn-glycerol 3-phosphate (lysophosphatidic acid or LPA). The next three steps are localized to the endoplasmic reticulum membrane. The enzyme 1-acyl-sn-glycerol-3-phosphate acyltransferase converts LPA into phosphatidic acid (1,2-diacyl-sn-glycerol 3-phosphate) by esterifying an acyl-group to the sn-2 position of the glycerol backbone. Next, magnesium-dependent phosphatidate phosphatase catalyzes the conversion of phosphatidic acid into diacylglycerol. Last, the enzyme diacylglycerol O-acyltransferase synthesizes triacylglycerol from diacylglycerol and a fatty acyl-CoA.

Proteins
Glycerol-3-phosphate dehydrogenase [NAD(+)], cytoplasmic (GPD1, Q5EA88); Dihydroxyacetone phosphate acyltransferase (GNPAT, A4IF87); Lipin 1 (LPIN1, E1BPE8); Diacylglycerol O-acyltransferase 1 (DGAT1, Q8MK44); 1-acyl-sn-glycerol-3-phosphate acyltransferase alpha (AGPAT1, Q95JH2)

Metabolites
Coenzyme A; DG(18:3(6Z,9Z,12Z)/20:5(5Z,8Z,11Z,14Z,17Z)/0:0); Dihydroxyacetone phosphate; Eicosapentaenoyl-CoA; Glycerol 3-phosphate; Hydrogen Ion; LPA(18:3(6Z,9Z,12Z)/0:0); NAD; NADH; Osbondoyl-CoA; PA(18:3(6Z,9Z,12Z)/20:5(5Z,8Z,11Z,14Z,17Z)); Phosphate; TG(18:3(6Z,9Z,12Z)/20:5(5Z,8Z,11Z,14Z,17Z)/22:5(4Z,7Z,10Z,13Z,16Z)); Water; gamma-Linolenoyl-CoA

Reactions
1. NADH + Dihydroxyacetone phosphate + Hydrogen Ion => NAD + Glycerol 3-phosphate; catalysed by Glycerol-3-phosphate dehydrogenase [NAD(+)], cytoplasmic (GPD1)
2. gamma-Linolenoyl-CoA + Glycerol 3-phosphate => Coenzyme A + LPA(18:3(6Z,9Z,12Z)/0:0); catalysed by Dihydroxyacetone phosphate acyltransferase (GNPAT)
3. Transport: LPA(18:3(6Z,9Z,12Z)/0:0) [Mitochondrial Outer Membrane] => LPA(18:3(6Z,9Z,12Z)/0:0) [Endoplasmic Reticulum Membrane]
4. Eicosapentaenoyl-CoA + LPA(18:3(6Z,9Z,12Z)/0:0) => Coenzyme A + PA(18:3(6Z,9Z,12Z)/20:5(5Z,8Z,11Z,14Z,17Z)); catalysed by 1-acyl-sn-glycerol-3-phosphate acyltransferase alpha (AGPAT1)
5. Water + PA(18:3(6Z,9Z,12Z)/20:5(5Z,8Z,11Z,14Z,17Z)) => Phosphate + DG(18:3(6Z,9Z,12Z)/20:5(5Z,8Z,11Z,14Z,17Z)/0:0); catalysed by Lipin 1 (LPIN1)
6. Osbondoyl-CoA + DG(18:3(6Z,9Z,12Z)/20:5(5Z,8Z,11Z,14Z,17Z)/0:0) => TG(18:3(6Z,9Z,12Z)/20:5(5Z,8Z,11Z,14Z,17Z)/22:5(4Z,7Z,10Z,13Z,16Z)) + Coenzyme A; catalysed by Diacylglycerol O-acyltransferase 1 (DGAT1)

Linked pathways
Glycolysis via Dihydroxyacetone phosphate

Pathway: De Novo Triacylglycerol Biosynthesis TG(18:3(6Z,9Z,12Z)/20:5(5Z,8Z,11Z,14Z,17Z)/22:5(4Z,7Z,10Z,13Z,16Z)) (SMP0075771, PW076787)